Cardiolipin Biosynthesis CL(22:5(7Z,10Z,13Z,16Z,19Z)/18:2(9Z,12Z)/18:4(6Z,9Z,12Z,15Z)/22:5(4Z,7Z,10Z,13Z,16Z)) (SMP0705569)

Organism: Rattus norvegicus
Category: Metabolite Pathway / Metabolic

Description
Cardiolipin (CL) is an important component of the inner mitochondrial membrane where it constitutes about 20% of the total lipid composition. It is essential for the optimal function of numerous enzymes that are involved in mitochondrial energy metabolism (Wikipedia). Cardiolipin biosynthesis occurs mainly in the mitochondria, but there also exists an alternative synthesis route for CDP-diacylglycerol that takes place in the endoplasmic reticulum. This second route may supplement this pathway. All membrane-localized enzymes are coloured dark green in the image. First, dihydroxyacetone phosphate (or glycerone phosphate) from glycolysis is used by the cytosolic enzyme glycerol-3-phosphate dehydrogenase [NAD(+)] to synthesize sn-glycerol 3-phosphate. Second, the mitochondrial outer membrane enzyme glycerol-3-phosphate acyltransferase esterifies an acyl-group to the sn-1 position of sn-glycerol 3-phosphate to form 1-acyl-sn-glycerol 3-phosphate (lysophosphatidic acid or LPA). Third, the enzyme 1-acyl-sn-glycerol-3-phosphate acyltransferase converts LPA into phosphatidic acid (PA or 1,2-diacyl-sn-glycerol 3-phosphate) by esterifying an acyl-group to the sn-2 position of the glycerol backbone. PA is then transferred to the inner mitochondrial membrane to continue cardiolipin synthesis. Fourth, magnesium-dependent phosphatidate cytidylyltransferase catalyzes the conversion of PA into CDP-diacylglycerol. Fifth, CDP-diacylglycerol--glycerol-3-phosphate 3-phosphatidyltransferase synthesizes phosphatidylglycerophosphate (PGP). Sixth, phosphatidylglycerophosphatase and protein-tyrosine phosphatase dephosphorylates PGP to form phosphatidylglycerol (PG). Last, cardiolipin synthase catalyzes the synthesis of cardiolipin by transferring a phosphatidyl group from a second CDP-diacylglycerol to PG. It requires a divalent metal cation cofactor.

References
PMID 15057822, PMID 22673903, PMID 15489334, PMID 15632090